Pathway: Cyanoamino acid metabolism - Francisella philomiragia O#319-036
KEGG pathway fpm00460
Organism: Francisella philomiragia O#319-036 (Prokaryotes > Bacteria > other Gammaproteobacteria > Francisella)
The steps and any description are KEGG's general ones. This genome's genes are matched to them by orthology.
Class: Metabolism > Metabolism of other amino acids

[Reactions]
  L-Asparagine => L-Aspartate. L-Asparagine + H2O <=> L-Aspartate + Ammonia (R00485, EC 3.5.1.1). Catalysed by L-asparaginase: LA56_635, ansA (LA56_32); L-asparaginase / beta-aspartyl-peptidase: LA56_674.
  3-Cyano-L-alanine => gamma-Glutamyl-beta-cyanoalanine. 3-Cyano-L-alanine + L-Glutamate <=> gamma-Glutamyl-beta-cyanoalanine + H2O (R03970, EC 2.3.2.2). Catalysed by gamma-glutamyltranspeptidase / glutathione hydrolase: ggt (LA56_249).
  3-Aminopropiononitrile => gamma-Glutamyl-beta-aminopropiononitrile. 3-Aminopropiononitrile + L-Glutamate <=> gamma-Glutamyl-beta-aminopropiononitrile + H2O (R03971, EC 2.3.2.2). Catalysed by gamma-glutamyltranspeptidase / glutathione hydrolase: ggt.
  Glycine <=> L-Serine. 5,10-Methylenetetrahydrofolate + Glycine + H2O <=> Tetrahydrofolate + L-Serine (R00945, EC 2.1.2.1). Catalysed by glycine hydroxymethyltransferase: LA56_734.
